pyruvate fermentation to butanol II (engineered) in an organism or community that the file does not name
Subsystem of SRR22360817_bin.7 (ParkinsonLab/Chicken_microbiome), a genome-scale metabolic model of an organism or community that the file does not name. It holds 4 reactions and 2 genes.

- (S)-3-Hydroxybutyryl-CoA ⇌ H2O + Crotonyl-CoA in the cytosol. (S)-3-Hydroxybutanoyl-CoA hydro-lyase (EC 4.2.1.150), encoded by k141_31995_2186_1416.
- (R)-3-Hydroxybutanoyl-CoA ⇌ H2O + Crotonyl-CoA in the cytosol. (3R)-3-Hydroxybutanoyl-CoA hydro-lyase (EC 4.2.1.150), encoded by k141_31995_2186_1416.
- H2O + H+ + Crotonyl-CoA ⇌ 3-Hydroxybutanoyl-CoA in the cytosol. rxn03874 (EC 4.2.1.150), encoded by k141_31995_2186_1416.
- H+ + NADH + 3-Oxoadipyl-CoA → NAD + (3S)-3-Hydroxyadipyl-CoA in the cytosol. (S)-3-hydroxyacyl-CoA:NAD+ oxidoreductase (EC 1.1.1.157), encoded by k141_31995_1298_537.